Pathway: Metabolic pathways - Bombus vancouverensis nearcticus (part 8 of 9)
KEGG pathway bvan01100
Organism: Bombus vancouverensis nearcticus (Eukaryotes > Animals > Insects > Hymenoptera)
The steps and any description are KEGG's general ones. This genome's genes are matched to them by orthology.

[Further reactions]
  sn-Glycerol 3-phosphate <=> Glycerone phosphate. sn-Glycerol 3-phosphate + NAD+ <=> Glycerone phosphate + NADH + H+ (R00842, EC 1.1.1.8). Catalysed by glycerol-3-phosphate dehydrogenase (NAD+): Gpdh1 (117163734), 117163736.
  sn-Glycerol 3-phosphate <=> Glycerol. ATP + Glycerol <=> ADP + sn-Glycerol 3-phosphate (R00847, EC 2.7.1.30). Catalysed by glycerol kinase: 117155065, 117165037, Gk1 (117165831).
  sn-Glycerol 3-phosphate <=> Glycerone phosphate. sn-Glycerol 3-phosphate + FAD <=> Glycerone phosphate + FADH2 (R00848, EC 1.1.5.3). Catalysed by glycerol-3-phosphate dehydrogenase: Gpo1 (117154446).
  Acylglycerone phosphate <=> O-Alkylglycerone phosphate. Acylglycerone phosphate + Long-chain alcohol <=> O-Alkylglycerone phosphate + Long-chain acid anion (R04311, EC 2.5.1.26). Catalysed by alkyldihydroxyacetonephosphate synthase: Agps (117159153).
  1-Alkyl-2-acetyl-sn-glycerol <=> 2-Acetyl-1-alkyl-sn-glycero-3-phosphocholine. CDP-choline + 1-Alkyl-2-acetyl-sn-glycerol <=> CMP + 2-Acetyl-1-alkyl-sn-glycero-3-phosphocholine (R04321, EC 2.7.8.2). Catalysed by choline/ethanolamine phosphotransferase: bbc.
  2-Acetyl-1-alkyl-sn-glycero-3-phosphocholine <=> 1-Organyl-2-lyso-sn-glycero-3-phosphocholine. Acetyl-CoA + 1-Organyl-2-lyso-sn-glycero-3-phosphocholine <=> CoA + 2-Acetyl-1-alkyl-sn-glycero-3-phosphocholine (R03437, EC 2.3.1.67). Catalysed by lysophosphatidylcholine acyltransferase / lyso-PAF acetyltransferase: LPCAT (117158732).
  1-Organyl-2-lyso-sn-glycero-3-phosphocholine <=> 1-Radyl-2-acyl-sn-glycero-3-phosphocholine. Acyl-CoA + 1-Organyl-2-lyso-sn-glycero-3-phosphocholine <=> CoA + 1-Radyl-2-acyl-sn-glycero-3-phosphocholine (R03438, EC 2.3.1.23). Catalysed by lysophosphatidylcholine acyltransferase / lyso-PAF acetyltransferase: LPCAT.
  1-Organyl-2-lyso-sn-glycero-3-phosphocholine <=> 1-Radyl-2-acyl-sn-glycero-3-phosphocholine. 1-Radyl-2-acyl-sn-glycero-3-phosphocholine + H2O <=> 1-Organyl-2-lyso-sn-glycero-3-phosphocholine + Carboxylate (R07387, EC 3.1.1.4). Catalysed by secretory phospholipase A2: Pla2, GXIVsPLA2, 117162105, 117163301, 117163908; calcium-independent phospholipase A2: iPLA2-VIA.
  2-Acetyl-1-alkyl-sn-glycero-3-phosphocholine <=> 1-Organyl-2-lyso-sn-glycero-3-phosphocholine. 2-Acetyl-1-alkyl-sn-glycero-3-phosphocholine + H2O <=> 1-Organyl-2-lyso-sn-glycero-3-phosphocholine + Acetate (R04452, EC 3.1.1.47). Catalysed by platelet-activating factor acetylhydrolase IB subunit alpha: Lis-1 (117163585).
  1,2-Diacyl-sn-glycerol <=> Phosphatidate. ATP + 1,2-Diacyl-sn-glycerol <=> ADP + Phosphatidate (R02240, EC 2.7.1.107). Catalysed by diacylglycerol kinase (ATP): Dgkepsilon (117155195), 117155934, 117159665, Dgk (117164618), rdgA (117166665).
  N-Acetyl-D-glucosamine 6-phosphate <=> D-Glucosamine 6-phosphate. N-Acetyl-D-glucosamine 6-phosphate + H2O <=> D-Glucosamine 6-phosphate + Acetate (R02059, EC 3.5.1.25). Catalysed by N-acetylglucosamine-6-phosphate deacetylase: 117163275.
  3-(Methylthio)propanoate <=> 1,2-Dihydroxy-5-(methylthio)pent-1-en-3-one. 1,2-Dihydroxy-5-(methylthio)pent-1-en-3-one + Oxygen <=> 3-(Methylthio)propanoate + Formate + CO (R07363, EC 1.13.11.53). Catalysed by 1,2-dihydroxy-3-keto-5-methylthiopentene dioxygenase: Adi1.
  Phytic acid <=> 1-Diphosinositol pentakisphosphate. ATP + Phytic acid <=> ADP + 1-Diphosinositol pentakisphosphate (R05799, EC 2.7.4.24). Catalysed by inositol-hexakisphosphate/diphosphoinositol-pentakisphosphate 1-kinase: l(1)G0196 (117154965).
  1-Diphosinositol pentakisphosphate <=> 1D-myo-Inositol 1,5-bis(diphosphate) 2,3,4,6-tetrakisphosphate. ATP + 1-Diphosinositol pentakisphosphate <=> ADP + 1D-myo-Inositol 1,5-bis(diphosphate) 2,3,4,6-tetrakisphosphate (R10548, EC 2.7.4.21). Catalysed by inositol-hexakisphosphate 5-kinase: 117159971.
  Phytic acid <=> 5-PP-InsP5. ATP + Phytic acid <=> ADP + 5-PP-InsP5 (R09087, EC 2.7.4.21). Catalysed by inositol-hexakisphosphate 5-kinase: 117159971.
  5-PP-InsP5 <=> 1D-myo-Inositol 1,5-bis(diphosphate) 2,3,4,6-tetrakisphosphate. ATP + 5-PP-InsP5 <=> ADP + 1D-myo-Inositol 1,5-bis(diphosphate) 2,3,4,6-tetrakisphosphate (R08964, EC 2.7.4.24). Catalysed by inositol-hexakisphosphate/diphosphoinositol-pentakisphosphate 1-kinase: l(1)G0196.
  1-Acylglycerol <=> 1-Acyl-sn-glycerol 3-phosphate. ATP + 1-Acylglycerol <=> ADP + 1-Acyl-sn-glycerol 3-phosphate (R02757, EC 2.7.1.94). Catalysed by acylglycerol kinase: Mulk (117166342).
  1-Acylglycerol <=> 1,2-Diacyl-sn-glycerol. Acyl-CoA + 1-Acylglycerol <=> CoA + 1,2-Diacyl-sn-glycerol (R03755, EC 2.3.1.22). Catalysed by 2-acylglycerol O-acyltransferase 1: 117162703, 117162704, 117162707.
  1-Acylglycerol <=> 1,2-Diacyl-sn-glycerol. 2,3-Dehydroacyl-CoA + 1-Acylglycerol <=> CoA + 1,2-Diacyl-sn-glycerol (R03756, EC 2.3.1.22). Catalysed by 2-acylglycerol O-acyltransferase 1: 117162703, 117162704, 117162707.
  Globotriaosylceramide <=> Globoside. H2O + Globoside <=> N-Acetyl-D-galactosamine + Globotriaosylceramide (R05963, EC 3.2.1.52). Catalysed by hexosaminidase: Hexo1, 117163533.
  Globoside <=> IV4-alpha-Gal-Gb4Cer. UDP-D-galactose + Globoside <=> UDP + IV4-alpha-Gal-Gb4Cer (R11376, EC 2.4.1.228). Catalysed by lactosylceramide 4-alpha-galactosyltransferase: 117153713.
  NORint <=> NOR2 antigen. UDP-D-galactose + NORint <=> UDP + NOR2 antigen (R11377, EC 2.4.1.228). Catalysed by lactosylceramide 4-alpha-galactosyltransferase: 117153713.
  GM2 <=> GM1. GM1 + H2O <=> GM2 + D-Galactose (R06010, EC 3.2.1.23). Catalysed by beta-galactosidase: 117163425.
  GM3 <=> GM2. GM2 + H2O <=> GM3 + N-Acetyl-D-galactosamine (R06004, EC 3.2.1.52). Catalysed by hexosaminidase: Hexo1, 117163533.
  Phosphatidylethanolamine <=> Phosphatidate. Phosphatidylethanolamine + H2O <=> Ethanolamine + Phosphatidate (R02051, EC 3.1.4.4). Catalysed by phospholipase D1/2: Pld; phospholipase D3/4: 117161663.
  CDP-diacylglycerol <=> Phosphatidylglycerophosphate. CDP-diacylglycerol + sn-Glycerol 3-phosphate <=> CMP + Phosphatidylglycerophosphate (R01801, EC 2.7.8.5). Catalysed by CDP-diacylglycerol---glycerol-3-phosphate 3-phosphatidyltransferase: PGS1 (117155126).
  CDP-diacylglycerol + Phosphatidylglycerol <=> Cardiolipin. Phosphatidylglycerol + CDP-diacylglycerol <=> Cardiolipin + CMP (R02030, EC 2.7.8.41). Catalysed by cardiolipin synthase (CMP-forming): CLS (117156309).
  D-Glucose 6-phosphate <=> D-Glucose. ATP + D-Glucose <=> ADP + D-Glucose 6-phosphate (R00299, EC 2.7.1.1). Catalysed by hexokinase: 117155916, Hex-A.
  D-Glucose 6-phosphate <=> D-Fructose 6-phosphate (R00771, EC 5.3.1.9). Catalysed by glucose-6-phosphate isomerase: Pgi.
  D-Glucose 6-phosphate <=> 1D-myo-Inositol 3-phosphate (R07324, EC 5.5.1.4). Catalysed by myo-inositol-1-phosphate synthase: Inos (117159692).
  Lactosylceramide <=> Glucosylceramide. Lactosylceramide + H2O <=> Glucosylceramide + D-Galactose (R03355, EC 3.2.1.23). Catalysed by beta-galactosidase: 117163425.
  Lactosylceramide sulfate <=> Gangliotriaosylceramide-II3 sulfate. Gangliotriaosylceramide-II3 sulfate + H2O <=> Lactosylceramide sulfate + N-Acetyl-D-galactosamine (R12963, EC 3.2.1.52). Catalysed by hexosaminidase: Hexo1, 117163533.
  Glutathione <=> Cys-Gly. Glutathione + H2O <=> Cys-Gly + L-Glutamate (R00494, EC 3.4.19.13). Catalysed by gamma-glutamyltranspeptidase / glutathione hydrolase / leukotriene-C4 hydrolase: 117153177, 117165911.
  Cys-Gly <=> Glycine + L-Cysteine. Cys-Gly + H2O <=> L-Cysteine + Glycine (R00899, EC 3.4.11.1, 3.4.11.2). Catalysed by leucyl aminopeptidase: 117157347; aminopeptidase N: 117162007, superdeath (117162010), 117164207.
  Glutathione <=> (5-L-Glutamyl)-L-amino acid. Glutathione + L-Amino acid <=> Cys-Gly + (5-L-Glutamyl)-L-amino acid (R01262, EC 2.3.2.2). Catalysed by gamma-glutamyltranspeptidase / glutathione hydrolase / leukotriene-C4 hydrolase: 117153177, 117165911.
  (5-L-Glutamyl)-L-amino acid <=> 5-Oxoproline. (5-L-Glutamyl)-L-amino acid <=> 5-Oxoproline + L-Amino acid (R03749, EC 4.3.2.9). Catalysed by gamma-glutamylcyclotransferase: 117154961.
  Glutathione <=> R-S-Glutathione. RX + Glutathione <=> Halide + R-S-Glutathione (R03522, EC 2.5.1.18). Catalysed by glutathione S-transferase: 117153685, 117155608, 117155661, 117159078, 117159493, 117160508, 117160516, gfzf (117161394), 117161751; prostaglandin-H2 D-isomerase / glutathione transferase: 117157441, 117157447, 117159919, 117161775, 117161776, 117161841, 117162260, 117162408, 117162440, 117162585, 117162587, 117162588, 117162599, 117162602, 117162633, 117162650, 117162652, 117162654, 117162660, GstS4 (117162688), 117162764, 117162873, 117162961, 117162968, 117162989, 117162992, 117162993, 117162995, 117162998, 117163000, 117163007, 117163030, 117163887, 117164003, 117164024, 117164033, 117164039, 117164042, 117164313, 117164961, 117165218, 117165465, 117166496.
  R-S-Glutathione <=> R-S-Cysteinylglycine. R-S-Glutathione + H2O <=> R-S-Cysteinylglycine + L-Glutamate (R03916, EC 2.3.2.2). Catalysed by gamma-glutamyltranspeptidase / glutathione hydrolase / leukotriene-C4 hydrolase: 117153177, 117165911.
  R-S-Cysteinylglycine <=> S-Substituted L-cysteine. R-S-Cysteinylglycine + H2O <=> S-Substituted L-cysteine + Glycine (R04951, EC 3.4.11.1, 3.4.11.2). Catalysed by leucyl aminopeptidase: 117157347; aminopeptidase N: 117162007, superdeath, 117164207.
  Glutathione <=> 5-Oxoproline + Cys-Gly. Glutathione <=> Cys-Gly + 5-Oxoproline (R11861, EC 4.3.2.7). Catalysed by glutathione-specific gamma-glutamylcyclotransferase: 117160412, 117161016.
  Glutathione disulfide <=> Glutathione. Insulin + 2 Glutathione <=> Reduced insulin + Glutathione disulfide (R02824, EC 1.8.4.2). Catalysed by protein-disulfide reductase (glutathione): 117160661.
  Glutathione disulfide <=> Glutathione. Lipid hydroperoxide + 2 Glutathione <=> Lipid + Glutathione disulfide + 2 H2O (R03167, EC 1.11.1.12). Catalysed by phospholipid-hydroperoxide glutathione peroxidase: 117156330.
  Glutathione disulfide <=> Glutathione. Protein dithiol + Glutathione disulfide <=> Protein disulfide + 2 Glutathione (R03915, EC 1.8.4.2). Catalysed by protein-disulfide reductase (glutathione): 117160661.
  Glutathione disulfide <=> Glutathione. Pyrimidodiazepine + Glutathione disulfide + H2O <=> 6-Pyruvoyltetrahydropterin + 2 Glutathione (R03984, EC 1.5.4.1). Catalysed by pyrimidodiazepine synthase: 117153685.
  Glutathione disulfide <=> Glutathione. 2 Glutathione + ROOH <=> Glutathione disulfide + H2O + ROH (R12578, EC 1.11.1.27). Catalysed by peroxiredoxin 6: Prx6a.
  Lc4Cer <=> IV2Fuc-Lc4Cer. GDP-L-fucose + Lc4Cer <=> GDP + IV2Fuc-Lc4Cer (R06156, EC 2.4.1.69). Catalysed by galactoside 2-L-fucosyltransferase 1/2: 117166399.
  (Gal)3 (Glc)1 (GlcNAc)1 (Cer)1 <=> Type IB glycolipid. GDP-L-fucose + G00038 <=> GDP + Type IB glycolipid (R06170, EC 2.4.1.69). Catalysed by galactoside 2-L-fucosyltransferase 1/2: 117166399.
  IV3Gala-nLc4-Cer <=> Type II B antigen. GDP-L-fucose + IV3Gala-nLc4-Cer <=> GDP + Type II B antigen (R06027, EC 2.4.1.-). Catalysed by galactoside 2-L-fucosyltransferase 1/2: 117166399.
  Paragloboside <=> IV2Fuc-nLc4Cer. GDP-L-fucose + Paragloboside <=> GDP + IV2Fuc-nLc4Cer (R06024, EC 2.4.1.69). Catalysed by galactoside 2-L-fucosyltransferase 1/2: 117166399.
  Paragloboside <=> IV4Gala-nLc4-Cer. UDP-D-galactose + Paragloboside <=> UDP + IV4Gala-nLc4-Cer (R11375, EC 2.4.1.228). Catalysed by lactosylceramide 4-alpha-galactosyltransferase: 117153713.
  Dolichyl diphosphate <=> Dolichyl phosphate. Dolichyl diphosphate + H2O <=> Dolichyl phosphate + Orthophosphate (R01004, EC 3.6.1.43). Catalysed by dolichyldiphosphatase: 117154964.
  Pyridoxal <=> Pyridoxal phosphate. Pyridoxal phosphate + H2O <=> Pyridoxal + Orthophosphate (R00173, EC 3.1.3.74). Catalysed by pyridoxal phosphate phosphatase PHOSPHO2: 117163956.
  L-Asparagine <=> L-Aspartate. ATP + L-Aspartate + L-Glutamine + H2O <=> AMP + Diphosphate + L-Asparagine + L-Glutamate (R00578, EC 6.3.5.4). Catalysed by asparagine synthase (glutamine-hydrolysing): AsnS (117163973).
  IDP <=> IMP. IDP + H2O <=> IMP + Orthophosphate (R00961, EC 3.6.1.6). Catalysed by ectonucleoside triphosphate diphosphohydrolase 5/6: 117163065; soluble calcium-activated nucleotidase 1: 117153154.
  ITP <=> IMP. ITP + H2O <=> IMP + Diphosphate (R00720, EC 3.6.1.66). Catalysed by XTP/dITP diphosphohydrolase: 117162026.
  ITP <=> IDP. ATP + IDP <=> ADP + ITP (R00722, EC 2.7.4.6). Catalysed by nucleoside-diphosphate kinase: awd, nmdyn-D7, 117164165.
  Ethanol <=> Acetaldehyde. Ethanol + NADP+ <=> Acetaldehyde + NADPH + H+ (R00746, EC 1.1.1.2). Catalysed by alcohol dehydrogenase (NADP+): 117155238, 117156278.
  Ethanol <=> Acetaldehyde. Ethanol + NAD+ <=> Acetaldehyde + NADH + H+ (R00754, EC 1.1.1.1). Catalysed by S-(hydroxymethyl)glutathione dehydrogenase / alcohol dehydrogenase: Fdh.
  D-Sorbitol <=> D-Fructose. D-Sorbitol + NAD+ <=> D-Fructose + NADH + H+ (R00875, EC 1.1.1.14). Catalysed by L-iditol 2-dehydrogenase: 117160091.
  P1,P4-Bis(5'-uridyl) tetraphosphate <=> UTP. P1,P4-Bis(5'-uridyl) tetraphosphate + H2O <=> UTP + UMP (R00969, EC 3.6.1.17). Catalysed by bis(5'-nucleosidyl)-tetraphosphatase: Apf.
  Dolichyl phosphate D-mannose <=> GDP-mannose + Dolichyl phosphate. GDP-mannose + Dolichyl phosphate <=> GDP + Dolichyl phosphate D-mannose (R01009, EC 2.4.1.83). Catalysed by dolichol-phosphate mannosyltransferase: Dpm1 (117155833); dolichol-phosphate mannosyltransferase subunit 3: Dpm3 (117153593).
  D-Ribose <=> D-Ribose 5-phosphate. ATP + D-Ribose <=> ADP + D-Ribose 5-phosphate (R01051, EC 2.7.1.15). Catalysed by ribokinase: 117160627.
  ADP-ribose <=> D-Ribose 5-phosphate. ADP-ribose + H2O <=> AMP + D-Ribose 5-phosphate (R01054, EC 3.6.1.13). Catalysed by ADP-ribose diphosphatase: 117161266.
  Histamine <=> L-Histidine. L-Histidine <=> Histamine + CO2 (R01167, EC 4.1.1.22). Catalysed by histidine decarboxylase: Hdc (117164224).
  P1,P4-Bis(5'-guanosyl) tetraphosphate <=> GTP. P1,P4-Bis(5'-guanosyl) tetraphosphate + H2O <=> GTP + GMP (R01232, EC 3.6.1.17). Catalysed by bis(5'-nucleosidyl)-tetraphosphatase: Apf.
  Acyl-[acyl-carrier protein] <=> trans-2,3-Dehydroacyl-[acyl-carrier protein]. Acyl-[acyl-carrier protein] + NADP+ <=> trans-2,3-Dehydroacyl-[acyl-carrier protein] + NADPH + H+ (R01404, EC 1.3.1.-). Catalysed by fatty acid synthase, animal type: FASN1, 117160845; mitochondrial enoyl-[acyl-carrier protein] reductase / trans-2-enoyl-CoA reductase: 117164982.
  D-Xylose <=> D-Xylonolactone. D-Xylose + NADP+ <=> D-Xylonolactone + NADPH + H+ (R01430, EC 1.1.1.179). Catalysed by dihydrodiol dehydrogenase / D-xylose 1-dehydrogenase (NADP): 117162323.
  D-Xylose <=> Xylitol. Xylitol + NADP+ <=> D-Xylose + NADPH + H+ (R01431, EC 1.1.1.21). Catalysed by aldehyde reductase: 117164404, 117164406, 117164407.
  Cob(I)alamin <=> Cobamide coenzyme. ATP + Cob(I)alamin <=> Triphosphate + Cobamide coenzyme (R01492, EC 2.5.1.17). Catalysed by cob(I)alamin adenosyltransferase: 117158934.
  Deoxycytidine <=> dCMP. dCMP + H2O <=> Deoxycytidine + Orthophosphate (R01664, EC 3.1.3.5, 3.1.3.89). Catalysed by 5'-nucleotidase: Nt5b; 5'-deoxynucleotidase: 117158762; 5'-nucleotidase: 117155356.
  Deoxycytidine <=> dCMP. ATP + Deoxycytidine <=> ADP + dCMP (R01666, EC 2.7.1.145). Catalysed by deoxynucleoside kinase: dnk.
  Pyridoxal <=> Pyridoxamine. Pyridoxamine + H2O + Oxygen <=> Pyridoxal + Ammonia + Hydrogen peroxide (R01710, EC 1.4.3.5). Catalysed by pyridoxamine 5'-phosphate oxidase: 117154756, 117158738.
  Pyridoxal <=> Pyridoxine. Pyridoxine + Oxygen <=> Pyridoxal + Hydrogen peroxide (R01711, EC 1.4.3.5). Catalysed by pyridoxamine 5'-phosphate oxidase: 117154756, 117158738.
  (R)-S-Lactoylglutathione <=> (R)-Lactate. (R)-S-Lactoylglutathione + H2O <=> Glutathione + (R)-Lactate (R01736, EC 3.1.2.6). Catalysed by hydroxyacylglutathione hydrolase: 117159406.
  D-Sorbitol <=> alpha-D-Glucose. D-Sorbitol + NADP+ <=> alpha-D-Glucose + NADPH + H+ (R01787, EC 1.1.1.21). Catalysed by aldehyde reductase: 117164404, 117164406, 117164407.
  D-Glucosamine <=> D-Glucosamine 6-phosphate. ATP + D-Glucosamine <=> ADP + D-Glucosamine 6-phosphate (R01961, EC 2.7.1.1). Catalysed by hexokinase: 117155916, Hex-A.
  Imidazole-4-acetaldehyde <=> Imidazole-4-acetate. Imidazole-4-acetaldehyde + NAD+ + H2O <=> Imidazole-4-acetate + NADH + H+ (R04065, EC 1.2.1.3). Catalysed by aldehyde dehydrogenase (NAD+): 117161329, Aldh; aldehyde dehydrogenase family 7 member A1: Aldh7A1.
  N-Methylhistamine <=> Methylimidazole acetaldehyde. N-Methylhistamine + H2O + Oxygen <=> Methylimidazole acetaldehyde + Ammonia + Hydrogen peroxide (R04674, EC 1.4.3.4). Catalysed by monoamine oxidase: 117163477.
  Methylimidazole acetaldehyde <=> Methylimidazoleacetic acid. Methylimidazole acetaldehyde + NAD+ + H2O <=> Methylimidazoleacetic acid + NADH + H+ (R04996, EC 1.2.1.5). Catalysed by aldehyde dehydrogenase (NAD(P)+): Aldh-III.
  5alpha-Pregnane-3,20-dione <=> Progesterone. 5alpha-Pregnane-3,20-dione + NADP+ <=> Progesterone + NADPH + H+ (R02208, EC 1.3.1.22). Catalysed by 3-oxo-5-alpha-steroid 4-dehydrogenase 3 / polyprenol reductase: 117164846.
  Arachidonate <=> Phosphatidylcholine. Phosphatidylcholine + H2O <=> 1-Acyl-sn-glycero-3-phosphocholine + Arachidonate (R01317, EC 3.1.1.4). Catalysed by secretory phospholipase A2: Pla2, GXIVsPLA2, 117162105, 117163301, 117163908; calcium-independent phospholipase A2: iPLA2-VIA.
  Prostaglandin D2 <=> Prostaglandin H2. Prostaglandin H2 <=> Prostaglandin D2 (R02266, EC 5.3.99.2). Catalysed by prostaglandin-H2 D-isomerase / glutathione transferase: 117157441, 117157447, 117159919, 117161775, 117161776, 117161841, 117162260, 117162408, 117162440, 117162585, 117162587, 117162588, 117162599, 117162602, 117162633, 117162650, 117162652, 117162654, 117162660, GstS4, 117162764, 117162873, 117162961, 117162968, 117162989, 117162992, 117162993, 117162995, 117162998, 117163000, 117163007, 117163030, 117163887, 117164003, 117164024, 117164033, 117164039, 117164042, 117164313, 117164961, 117165218, 117165465, 117166496.
  Nicotinamide-beta-riboside <=> Nicotinamide. Nicotinamide-beta-riboside + Orthophosphate <=> Nicotinamide + alpha-D-Ribose 1-phosphate (R02294, EC 2.4.2.1). Catalysed by purine-nucleoside phosphorylase: 117165021.
  Nicotinamide-beta-riboside <=> Nicotinamide D-ribonucleotide. Nicotinamide D-ribonucleotide + H2O <=> Nicotinamide-beta-riboside + Orthophosphate (R02323, EC 3.1.3.5). Catalysed by 5'-nucleotidase: Nt5b; 5'-nucleotidase: 117155356.
  Nicotinamide-beta-riboside <=> Nicotinamide D-ribonucleotide. ATP + Nicotinamide-beta-riboside <=> ADP + Nicotinamide D-ribonucleotide (R02324, EC 2.7.1.22). Catalysed by nicotinamide/nicotinate riboside kinase: Nrk1.
  Bilirubin <=> Bilirubin beta-diglucuronide. 2 UDP-glucuronate + Bilirubin <=> 2 UDP + Bilirubin beta-diglucuronide (R02389, EC 2.4.1.17). Catalysed by glucuronosyltransferase: 117155840, 117155894, 117156842, 117156843, 117156844, 117157871, 117157918, 117157919, 117157920, 117157921, 117157922, 117157924, 117160582.
  Bilirubin <=> Biliverdin. Bilirubin + NAD+ <=> Biliverdin + NADH + H+ (R02391, EC 1.3.1.24). Catalysed by biliverdin reductase / flavin reductase: 117157637.
  Bilirubin <=> Biliverdin. Bilirubin + NADP+ <=> Biliverdin + NADPH + H+ (R02393, EC 1.3.1.24). Catalysed by biliverdin reductase / flavin reductase: 117157637.
  Cysteamine <=> Hypotaurine. Cysteamine + Oxygen <=> Hypotaurine (R02467, EC 1.13.11.19). Catalysed by cysteamine dioxygenase: 117159854.
  Deoxycytidine <=> Deoxyuridine. Deoxycytidine + H2O <=> Deoxyuridine + Ammonia (R02485, EC 3.5.4.5). Catalysed by cytidine deaminase: 117156585.
  Deoxyuridine <=> dUMP. ATP + Deoxyuridine <=> ADP + dUMP (R02099, EC 2.7.1.145). Catalysed by deoxynucleoside kinase: dnk.
  Deoxyuridine <=> dUMP. dUMP + H2O <=> Deoxyuridine + Orthophosphate (R02102, EC 3.1.3.5, 3.1.3.89). Catalysed by 5'-nucleotidase: Nt5b; 5'-deoxynucleotidase: 117158762; 5'-nucleotidase: 117155356.
  Deoxyuridine <=> Uracil. Deoxyuridine + Orthophosphate <=> Uracil + 2-Deoxy-D-ribose 1-phosphate (R02484, EC 2.4.2.3, 2.4.2.1). Catalysed by uridine phosphorylase: 117159863; purine-nucleoside phosphorylase: 117165021.
  Cinnamoyl-CoA <=> trans-Cinnamate. ATP + trans-Cinnamate + CoA <=> AMP + Diphosphate + Cinnamoyl-CoA (R02255, EC 6.2.1.12). Catalysed by 4-coumarate--CoA ligase: 117153209, 117156168, 117159432.
  (R)-Lactaldehyde <=> Methylglyoxal. (R)-Lactaldehyde + NAD+ <=> Methylglyoxal + NADH + H+ (R02527, EC 1.1.1.79). Catalysed by glyoxylate/hydroxypyruvate reductase: 117156714, 117157054.
  (R)-S-Lactoylglutathione <=> Methylglyoxal. (R)-S-Lactoylglutathione <=> Glutathione + Methylglyoxal (R02530, EC 4.4.1.5). Catalysed by lactoylglutathione lyase: Glo1 (117159763).
  Prostaglandin F2alpha <=> Prostaglandin E2. Prostaglandin F2alpha + NADP+ <=> Prostaglandin E2 + NADPH + H+ (R02581, EC 1.1.1.184, 1.1.1.189). Catalysed by carbonyl reductase 1: 117165055.
  Prostaglandin E2 <=> Prostaglandin H2. Prostaglandin H2 <=> Prostaglandin E2 (R02265, EC 5.3.99.3). Catalysed by microsomal prostaglandin-E synthase 2: Su(P) (117159705); cytosolic prostaglandin-E synthase: p23 (117163619).
  N-Trimethyl-2-aminoethylphosphonate <=> CMP-N-trimethyl-2-aminoethylphosphonate. CTP + N-Trimethyl-2-aminoethylphosphonate <=> Diphosphate + CMP-N-trimethyl-2-aminoethylphosphonate (R02590, EC 2.7.7.15). Catalysed by choline-phosphate cytidylyltransferase: 117166138.
  CMP-N-trimethyl-2-aminoethylphosphonate <=> Diacylglyceryl-N-trimethyl-2-aminoethylphosphonate. CMP-N-trimethyl-2-aminoethylphosphonate + 1,2-Diacyl-sn-glycerol <=> CMP + Diacylglyceryl-N-trimethyl-2-aminoethylphosphonate (R04922, EC 2.7.8.2). Catalysed by choline/ethanolamine phosphotransferase: bbc.
  beta-D-Fructose 2,6-bisphosphate <=> beta-D-Fructose 6-phosphate. beta-D-Fructose 2,6-bisphosphate + H2O <=> beta-D-Fructose 6-phosphate + Orthophosphate (R02731, EC 3.1.3.46). Catalysed by 6-phosphofructo-2-kinase / fructose-2,6-biphosphatase 3: 117153188.
  beta-D-Fructose 6-phosphate <=> alpha-D-Glucose 6-phosphate. alpha-D-Glucose 6-phosphate <=> beta-D-Fructose 6-phosphate (R02740, EC 5.3.1.9). Catalysed by glucose-6-phosphate isomerase: Pgi.
  2-Deoxy-D-ribose 1-phosphate <=> 2-Deoxy-D-ribose 5-phosphate (R02749, EC 5.4.2.7). Catalysed by phosphoglucomutase / phosphopentomutase: Pgm2a.
  2-Deoxy-D-ribose 5-phosphate <=> D-Glyceraldehyde 3-phosphate. 2-Deoxy-D-ribose 5-phosphate <=> D-Glyceraldehyde 3-phosphate + Acetaldehyde (R01066, EC 4.1.2.4). Catalysed by deoxyribose-phosphate aldolase: Dera (117158501).
  2-Deoxy-D-ribose 5-phosphate <=> Deoxyribose. 2-Deoxy-D-ribose 5-phosphate + ADP <=> Deoxyribose + ATP (R02750, EC 2.7.1.15). Catalysed by ribokinase: 117160627.
  P1,P4-Bis(5'-xanthosyl) tetraphosphate <=> XTP. P1,P4-Bis(5'-xanthosyl) tetraphosphate + H2O <=> XTP + Xanthosine 5'-phosphate (R02805, EC 3.6.1.17). Catalysed by bis(5'-nucleosidyl)-tetraphosphatase: Apf.
  XTP <=> Xanthosine 5'-phosphate. XTP + H2O <=> Xanthosine 5'-phosphate + Diphosphate (R02720, EC 3.6.1.66). Catalysed by XTP/dITP diphosphohydrolase: 117162026.
  5-Hydroxyindoleacetaldehyde <=> Serotonin. Serotonin + H2O + Oxygen <=> 5-Hydroxyindoleacetaldehyde + Ammonia + Hydrogen peroxide (R02908, EC 1.4.3.4). Catalysed by monoamine oxidase: 117163477.
  Pantetheine <=> Pantetheine 4'-phosphate. ATP + Pantetheine <=> ADP + Pantetheine 4'-phosphate (R02971, EC 2.7.1.33). Catalysed by type II pantothenate kinase: fbl.
  5(S)-HPETE <=> 5(S)-HETE. 2 Glutathione + 5(S)-HPETE <=> Glutathione disulfide + 5(S)-HETE + H2O (R07034, EC 1.11.1.12). Catalysed by phospholipid-hydroperoxide glutathione peroxidase: 117156330.
  3-Mercaptolactate <=> Mercaptopyruvate. 3-Mercaptolactate + NAD+ <=> Mercaptopyruvate + NADH + H+ (R03104, EC 1.1.1.27). Catalysed by L-lactate dehydrogenase: 117153490, 117153491, 117153594, 117153610.
  4-Trimethylammoniobutanal <=> 4-Trimethylammoniobutanoate. 4-Trimethylammoniobutanal + NAD+ + H2O <=> 4-Trimethylammoniobutanoate + NADH + H+ (R03283, EC 1.2.1.3). Catalysed by aldehyde dehydrogenase (NAD+): 117161329, Aldh; aldehyde dehydrogenase family 7 member A1: Aldh7A1.
  Pseudouridine <=> Pseudouridine 5'-phosphate. ATP + Pseudouridine <=> ADP + Pseudouridine 5'-phosphate (R03315, EC 2.7.1.83). Catalysed by pseudouridylate synthase / pseudouridine kinase: 117161426.
  Protein lysine <=> Procollagen 5-hydroxy-L-lysine. Protein lysine + 2-Oxoglutarate + Oxygen <=> Procollagen 5-hydroxy-L-lysine + Succinate + CO2 (R03376, EC 1.14.11.4). Catalysed by procollagen-lysine,2-oxoglutarate 5-dioxygenase, invertebrate: Plod (117154375).
  Procollagen 5-hydroxy-L-lysine <=> 5-(D-Galactosyloxy)-L-lysine-procollagen. UDP-alpha-D-galactose + Procollagen 5-hydroxy-L-lysine <=> UDP + 5-(D-Galactosyloxy)-L-lysine-procollagen (R03380, EC 2.4.1.50). Catalysed by collagen beta-1,O-galactosyltransferase: 117153420.
  L-Hydroxylysine <=> 5-Phosphooxy-L-lysine. GTP + L-Hydroxylysine <=> GDP + 5-Phosphooxy-L-lysine (R03378, EC 2.7.1.81). Catalysed by hydroxylysine kinase: 117158241.
  1-(1-Alkenyl)-sn-glycero-3-phosphoethanolamine <=> sn-Glycero-3-phosphoethanolamine. 1-(1-Alkenyl)-sn-glycero-3-phosphoethanolamine + H2O <=> Aldehyde + sn-Glycero-3-phosphoethanolamine (R03415, EC 3.3.2.2). Catalysed by alkenylglycerophosphocholine hydrolase: 117161072.
  1D-myo-Inositol 3,4,5,6-tetrakisphosphate <=> 1D-myo-Inositol 1,3,4,5,6-pentakisphosphate. ATP + 1D-myo-Inositol 3,4,5,6-tetrakisphosphate <=> ADP + 1D-myo-Inositol 1,3,4,5,6-pentakisphosphate (R03479, EC 2.7.1.134). Catalysed by inositol-1,3,4-trisphosphate 5/6-kinase / inositol-tetrakisphosphate 1-kinase: 117158611.
  Phylloquinone <=> Vitamin K1 epoxide. Phylloquinone + Oxidized dithiothreitol + H2O <=> Vitamin K1 epoxide + Dithiothreitol (R03511, EC 1.17.4.4). Catalysed by vitamin-K-epoxide reductase (warfarin-sensitive): Vkor (117160893).
  Vitamin K1 epoxide <=> Phylloquinol. Gla protein + Vitamin K1 epoxide + H2O <=> Gla protein precursor + Phylloquinol + CO2 + Oxygen (R05144, EC 4.1.1.90). Catalysed by vitamin K-dependent gamma-carboxylase: GC (117159183).
  2-Hydroxyglutarate <=> 2-Oxoglutarate. 2-Hydroxyglutarate + FAD <=> 2-Oxoglutarate + FADH2 (R03534, EC 1.1.99.2). Catalysed by 2-hydroxyglutarate dehydrogenase: L2HGDH (117158104).
  Carbamate <=> Carbamoyl phosphate. ATP + Carbamate <=> ADP + Carbamoyl phosphate (R01395, EC 6.3.5.5). Catalysed by carbamoyl-phosphate synthase / aspartate carbamoyltransferase / dihydroorotase: rudimentary.
  Hydrogen selenide <=> Selenophosphoric acid. ATP + Hydrogen selenide + H2O <=> AMP + Selenophosphoric acid + Orthophosphate (R03595, EC 2.7.9.3). Catalysed by selenide, water dikinase: Sps1 (117161423).
  Selenophosphoric acid <=> L-Selenocysteinyl-tRNA(Sec). O-Phosphoseryl-tRNA(Sec) + Selenophosphoric acid + H2O <=> L-Selenocysteinyl-tRNA(Sec) + 2 Orthophosphate (R08224, EC 2.9.1.2). Catalysed by O-phospho-L-seryl-tRNASec:L-selenocysteinyl-tRNA synthase: SecS (117164368).
  Linoleate <=> Phosphatidylcholine. Phosphatidylcholine + H2O <=> 1-Acyl-sn-glycero-3-phosphocholine + Linoleate (R07064, EC 3.1.1.4). Catalysed by secretory phospholipase A2: Pla2, GXIVsPLA2, 117162105, 117163301, 117163908; calcium-independent phospholipase A2: iPLA2-VIA.
  Glutaminyl-tRNA <=> L-Glutamine. ATP + L-Glutamine + tRNA(Gln) <=> AMP + Diphosphate + Glutaminyl-tRNA (R03652, EC 6.1.1.18). Catalysed by glutaminyl-tRNA synthetase: GlnRS (117153982).
  2-Dehydro-3-deoxy-L-fuconate <=> L-Fuconate. L-Fuconate <=> 2-Dehydro-3-deoxy-L-fuconate + H2O (R03688, EC 4.2.1.68). Catalysed by L-fuconate dehydratase: 117159984.
  Aminoacetone <=> Methylglyoxal. Aminoacetone + H2O + Oxygen <=> Methylglyoxal + Ammonia + Hydrogen peroxide (R02529, EC 1.4.3.4). Catalysed by monoamine oxidase: 117163477.
  Tryparedoxin <=> Tryparedoxin disulfide. 2'-Deoxyribonucleoside diphosphate + Tryparedoxin disulfide + H2O <=> Ribonucleoside diphosphate + Tryparedoxin (R08363, EC 1.17.4.1). Catalysed by ribonucleoside-diphosphate reductase subunit M1: RnrL; ribonucleoside-diphosphate reductase subunit M2: RnrS.
  Protein lysine <=> Protein N6-methyl-L-lysine. Protein lysine + S-Adenosyl-L-methionine <=> Protein N6-methyl-L-lysine + S-Adenosyl-L-homocysteine (R03875, EC 2.1.1.354, 2.1.1.355, 2.1.1.356, 2.1.1.357, 2.1.1.359, 2.1.1.360, 2.1.1.361, 2.1.1.367, 2.1.1.60). Catalysed by [histone H3]-lysine9 N-methyltransferase (ecotropic virus integration site 1 protein): 117154093; [histone H3]-lysine4 N-trimethyltransferase ASH1L: ash1 (117155450); [histone H3]-lysine4 N-trimethyltransferase MLL1: trx (117158042); [histone H3]-lysine4 N-trimethyltransferase MLL3: 117157388; [histone H3]-lysine4 N-trimethyltransferase MLL5: upSET (117154555); [histone H3]-lysine9 N-trimethyltransferase SUV39H: Su(var)3-9 (117160375); [histone H3]-lysine9 N-trimethyltransferase EHMT: G9a (117153972); [histone H3]-lysine4 N-trimethyltransferase SETD1: Set1 (117161003); [histone H3]-lysine36 N-trimethyltransferase: Set2 (117154574); [histone H3]-lysine36 N-dimethyltransferase NSD2: NSD (117159999); [histone H3]-lysine4/36 N-trimethyltransferase SMYD: Smyd3 (117153870); [histone H3]-lysine79 N-trimethyltransferase: gpp (117157515); [histone H4]-lysine20 N-methyltransferase SETD8: Set8 (117164919); [histone H3]-lysine27 N-trimethyltransferase EZH2: E(z) (117159968); [histone H3]-lysine36 N-dimethyltransferase SETMAR: 117154423, 117159442; calmodulin-lysine N-methyltransferase: 117158156.
